P2_A5 (Mvgnu/glyclact): Pyrimidine metabolism
Organism: an organism or community that the file does not name
3 reactions and 2 genes.
The model file names no subsystems; reactions are grouped by the subsystem or pathway that their identifiers have in BiGG, VMH, KEGG or MetaCyc, so a group may be only a fragment of its pathway.

1. DCMP deaminase, EC 3.5.4.12
   DCMP + H2O + H+ → DUMP + Ammonium  (cytosol)
   Genes: AIJAFFKC_01933

2. ITP:cytidine 5'-phosphotransferase, EC 2.7.1.48
   Cytidine + ITP → CMP + H+ + IDP  (cytosol)
   Genes: AIJAFFKC_00355

3. Uridine kinase (ITP:Uridine), EC 2.7.1.48
   ITP + Uridine → H+ + IDP + UMP  (cytosol)
   Genes: AIJAFFKC_00355

Genes: AIJAFFKC_01933, AIJAFFKC_00355